One subsystem of AGORA2 Escherichia coli EC1847, a genome-scale metabolic model of Escherichia coli EC1847, version 2.01: 29 reactions and 32 genes.

reaction | equation | compartment | EC | gene rule | PMID
4-amino-4-deoxychorismate synthase | chorismate + L-glutamine -> 4-amino-4-deoxychorismate + L-glutamate | cytosol | 2.6.1.85 | 1005542.3.2252_22.peg or 1005542.3.4123_21.peg | -
4-aminobenzoate synthase | 4-amino-4-deoxychorismate -> 4-Aminobenzoate + proton + Pyruvate | cytosol | 4.1.3.38 | 1005542.3.1393.peg | -
dihydropteroate synthase | 2-Amino-4-hydroxy-6-hydroxymethyl-7,8-dihydropteridine + 4-Aminobenzoate -> Dihydropteroate + Water | cytosol | 2.5.1.15 | (BE12_RS06415 or WP_000764731.1) or WP_000445231.1 | -
dihydrofolate synthase | ATP + Dihydropteroate + L-glutamate -> ADP + 7,8-Dihydrofolate + proton + hydrogenphosphate | cytosol | 6.3.2.12 | 1005542.3.2968_11_19.peg | -
dihydrofolate reductase | 7,8-Dihydrofolate + Nicotinamide adenine dinucleotide phosphate <-> Folate + Nicotinamide adenine dinucleotide phosphate - reduced | cytosol | 1.5.1.3 | BE12_RS15410 or (BE12_RS24885 or WP_000624372.1) | -
Dihydrofolate Reductase | 7,8-Dihydrofolate + proton + Nicotinamide adenine dinucleotide phosphate - reduced <-> Nicotinamide adenine dinucleotide phosphate + 5,6,7,8-Tetrahydrofolate | cytosol | 1.5.1.3 | 1005542.3.27_12.peg | -
5-Formyltetrahydrofolate:L-glutamate N-formiminotransferase | 5-formyltetrahydrofolate(2-) + L-glutamate <-> proton + N-Formyl-L-glutamate + 5,6,7,8-Tetrahydrofolate | cytosol | - | WP_000004459.1 or BE12_RS05945 | -
TetrahydrofolateL-glutamate gamma-ligase (ADP-forming) | ATP + L-glutamate + 5,6,7,8-Tetrahydrofolate -> ADP + proton + hydrogenphosphate + Tetrahydrofolyl-[Glu](2) | cytosol | 6.3.2.17 | 1005542.3.2968_11_19.peg | -
Glutamate formiminotransferase (EC 2.1.2.5) @ Glutamate formyltransferase | 5-Formiminotetrahydrofolate + L-glutamate <-> N-Formimidoyl-L-glutamate + proton + 5,6,7,8-Tetrahydrofolate | cytosol | 2.1.2.5 | WP_000004459.1 or BE12_RS05945 | -
Glycine Cleavage System | Glycine + Nicotinamide adenine dinucleotide + 5,6,7,8-Tetrahydrofolate -> Carbon dioxide + 5,10-Methylenetetrahydrofolate + Nicotinamide adenine dinucleotide - reduced + Ammonium | cytosol | 2.1.2.10 | BE12_RS09665 or WP_001028610.1 | -
methylenetetrahydrofolate reductase NADPH2 | 5-Methyltetrahydrofolate + Nicotinamide adenine dinucleotide phosphate <-> 2 proton + 5,10-Methylenetetrahydrofolate + Nicotinamide adenine dinucleotide phosphate - reduced | cytosol | 1.5.1.20 | BE12_RS02460 or WP_001008791.1 | -
Methylenetetrahydrofolate Dehydrogenase (NADP) | 5,10-Methylenetetrahydrofolate + Nicotinamide adenine dinucleotide phosphate <-> 5,10-Methenyltetrahydrofolate + Nicotinamide adenine dinucleotide phosphate - reduced | cytosol | 1.5.1.5 | BE12_RS22355 and BE12_RS22355 | -
aminomethyltransferase | 5-formyltetrahydrofolate(2-) + proton <-> Water + 5,10-Methenyltetrahydrofolate | cytosol | - | WP_001028610.1 or BE12_RS09665 | -
Methenyltetrahydrofolate Cyclohydrolase | Water + 5,10-Methenyltetrahydrofolate <-> 10-Formyltetrahydrofolate + proton | cytosol | 3.5.4.9 | BE12_RS22355 and BE12_RS22355 | -
Folylpolyglutamate Synthetase (10Fthf) | 10-Formyltetrahydrofolate + ATP + 4 L-glutamate -> 10-formyltetrahydrofolate-[Glu](5) + ADP + 3 Water + proton + hydrogenphosphate | cytosol | 6.3.2.17 | BE12_RS11045 and BE12_RS11045 | -
formyltetrahydrofolate deformylase | 10-Formyltetrahydrofolate + Water -> Formate + proton + 5,6,7,8-Tetrahydrofolate | cytosol | 3.5.1.10 | WP_000555853.1 or BE12_RS17460 | -
rxn03005 | N2-Formyl-N1-(5-phospho-D-ribosyl)glycinamide + 2 proton + 5,6,7,8-Tetrahydrofolate <-> N1-(5-Phospho-D-ribosyl)glycinamide + Water + 5,10-Methenyltetrahydrofolate | cytosol | - | BE12_RS09665 or WP_001028610.1 | -
dihydropteroate synthase | 2-Amino-4-hydroxy-6-hydroxymethyl-7,8-dihydropteridine diphosphate + 4-Aminobenzoate -> Dihydropteroate + Diphosphate | cytosol | 2.5.1.15 | 1005542.3.3966.peg | -
alkaline phosphatase (Dihydroneopterin) | 7,8-dihydroneopterin 3-triphosphate(4-) + 3 Water -> Dihydroneopterin + 2 proton + 3 hydrogenphosphate | cytosol | 3.1.3.1 | BE12_RS23130 or WP_001301493.1 | -
dihydroneopterin aldolase | Dihydroneopterin -> 2-Amino-4-hydroxy-6-hydroxymethyl-7,8-dihydropteridine + glycolaldehyde | cytosol | 4.1.2.25 | 1005542.3.3843_7.peg | -
2-amino-4-hydroxy-6-hydroxymethyldihydropteridine diphosphokinase | 2-Amino-4-hydroxy-6-hydroxymethyl-7,8-dihydropteridine + ATP -> 2-Amino-4-hydroxy-6-hydroxymethyl-7,8-dihydropteridine diphosphate + AMP + proton | cytosol | 2.7.6.3 | 1005542.3.124.peg | -
Meso-diaminopimelate D-dehydrogenase | meso-2,6-Diaminoheptanedioate + Water + Nicotinamide adenine dinucleotide phosphate <-> proton + L-2-Amino-6-oxopimelate + Nicotinamide adenine dinucleotide phosphate - reduced + Ammonium | cytosol | 1.4.1.16 | 1005542.3.3594.peg | -
Dihydroneopterin triphosphate pyrophosphatase | 7,8-dihydroneopterin 3-triphosphate(4-) + Water -> Dihydroneopterin monophosphate + proton + Diphosphate | cytosol | 3.6.1.- | - | -
Dihydroneopterin monophosphate dephosphorylase | Dihydroneopterin monophosphate + Water -> Dihydroneopterin + hydrogenphosphate | cytosol | 3.6.1.- | - | -
5-Formethyltetrahydrofolate Cyclo-Ligase | 5-formyltetrahydrofolate(2-) + ATP -> ADP + 5,10-Methenyltetrahydrofolate + hydrogenphosphate | cytosol | 6.3.3.2 | WP_000192748.1 or BE12_RS07725 | -
GTP 7, 8-8, 9-Dihydrolase | GTP + Water -> Formamidopyrimidine nucleoside triphosphate | cytosol | 3.5.4.16 | BE12_RS11805 or (BE12_RS03830 or WP_001065705.1) | -
Formamidopyrimidine Nucleoside Triphosphate 7, 8-8, 9-Dihydrolase | Formamidopyrimidine nucleoside triphosphate + Water -> 2,5-Diaminopyrimidine nucleoside triphosphate + Formate + proton | cytosol | 3.5.4.16 | BE12_RS11805 or (WP_001065705.1 or BE12_RS03830) | -
GTP 7, 8-8, 9-Dihydrolase | 2,5-Diaminopyrimidine nucleoside triphosphate -> 2,5-Diamino-6-(5-triphosphoryl-3,4-trihydroxy-2-oxopentyl)- amino-4-oxopyrimidine | cytosol | 3.5.4.16 | BE12_RS11805 or (BE12_RS03830 or WP_001065705.1) | -
2-Amino-4-Hydroxy-6- (Erythro-1, 2, 3-Trihydroxypropyl) Dihydropteridine Triphosphate 7, 8-8, 9-Dihydrolase | 7,8-dihydroneopterin 3-triphosphate(4-) + Water -> 2,5-Diamino-6-(5-triphosphoryl-3,4-trihydroxy-2-oxopentyl)- amino-4-oxopyrimidine | cytosol | 3.5.4.16 | BE12_RS11805 or (WP_001065705.1 or BE12_RS03830) | -

Genes: WP_000004459.1, BE12_RS05945, 1005542.3.1393.peg, 1005542.3.2252_22.peg, 1005542.3.4123_21.peg, BE12_RS23130, WP_001301493.1, 1005542.3.3594.peg, BE12_RS15410, BE12_RS24885, WP_000624372.1, 1005542.3.27_12.peg, 1005542.3.2968_11_19.peg, 1005542.3.3843_7.peg, BE12_RS06415, WP_000764731.1, WP_000445231.1, 1005542.3.3966.peg, WP_001028610.1, BE12_RS09665, BE12_RS11045, WP_000192748.1, BE12_RS07725, WP_000555853.1, BE12_RS17460, 1005542.3.124.peg, BE12_RS02460, WP_001008791.1, BE12_RS22355, BE12_RS11805, BE12_RS03830, WP_001065705.1

Subsystem: Folate metabolism